A KEGG organism pathway
Organism: Cyanobacterium sp. DS4 (Prokaryotes > Bacteria > Cyanobacteriota > Cyanobacterium)
Projected from a reference pathway through KEGG orthologs, so not all of it need apply to this organism.
Only part of this genome's gene assignments is listed here.

Reactions:
  dTDP-glucose => dTDP-4-oxo-6-deoxy-D-glucose. dTDP-glucose <=> dTDP-4-oxo-6-deoxy-D-glucose + H2O (R06513, EC 4.2.1.46). Catalysed by dTDP-glucose 4,6-dehydratase: rfbB (Dongsha4_01750).

Name of this pathway: Acarbose and validamycin biosynthesis - Cyanobacterium sp. DS4
KEGG pathway cyd00525
Class: Metabolism > Biosynthesis of other secondary metabolites
